Ubiquinone and other terpenoid-quinone biosynthesis in Acinetobacter baumannii AB5711
Subsystem of AGORA2 Acinetobacter baumannii AB5711, a genome-scale metabolic model of Acinetobacter baumannii AB5711, version 2.01. It holds 20 reactions and 8 genes.

1. S-adenosylmethione:2-demthylmenaquinone methyltransferase (menaquinone 8) (AMMQT8r)
   2-Demethylmenaquinone 8 + S-Adenosyl-L-methionine <-> S-Adenosyl-L-homocysteine + proton + Menaquinone 8  (cytosol)
   Genes: 1116236.3.1540.peg

2. 3-demethylubiquinone-9 3-o-methyltransferase (DMQMT2), EC 2.1.1.64
   S-Adenosyl-L-methionine + 2-Octaprenyl-3-methyl-5-hydroxy-6-methoxy-1,4-benzoquinone <-> S-Adenosyl-L-homocysteine + Ubiquinone-8  (cytosol)
   Genes: 1116236.3.23_11.peg or 1116236.3.23_11.peg

3. Chorismate pyruvate lyase (CHRPL), EC 4.1.3.40
   chorismate -> 4-hydroxybenzoate + Pyruvate  (cytosol)
   Genes: 1116236.3.2301_1.peg

4. Hydroxybenzoate octaprenyltransferase (HBZOPT), EC 2.5.1.39
   4-hydroxybenzoate + all-trans-Octaprenyl diphosphate -> 3-Octaprenyl-4-hydroxybenzoate + Diphosphate  (cytosol)
   Genes: 1116236.3.2302_4.peg

5. Octaprenyl-hydroxybenzoate decarboxylase (OPHBDC), EC 4.1.1.-
   3-Octaprenyl-4-hydroxybenzoate + proton -> 2-Octaprenylphenol + Carbon dioxide  (cytosol)
   Genes: 1116236.3.1543_7.peg

6. R04987 (NOPHMO), EC 1.14.13.-
   2-Octaprenylphenol + proton + Nicotinamide adenine dinucleotide phosphate - reduced + O2 -> 2-Octaprenyl-6-hydroxyphenol + Water + Nicotinamide adenine dinucleotide phosphate  (cytosol)
   Genes: 1116236.3.2676.peg

7. 2-octaprenyl-6-hydroxyphenol methylase (OHPHM), EC 2.1.1.222, 2.1.1.64
   2-Octaprenyl-6-hydroxyphenol + S-Adenosyl-L-methionine -> 2-Octaprenyl-6-methoxyphenol + S-Adenosyl-L-homocysteine + proton  (cytosol)
   Genes: 1116236.3.23_11.peg or 1116236.3.23_11.peg

8. 2-octaprenyl-6-methoxyphenol hydroxylase (2OMPHH), EC 1.14.13.-
   2-Octaprenyl-6-methoxyphenol + O2 -> 2-Octaprenyl-6-methoxy-1,4-benzoquinone + Water  (cytosol)
   Genes: 1116236.3.2675.peg

9. 2-octaprenyl-6-methoxyphenol hydroxylase (anaerobic) (OMPHHX3), EC 1.14.13.-
   2-Octaprenyl-6-methoxyphenol + 2 ATP + 3 Water + Nicotinamide adenine dinucleotide -> 2-Octaprenyl-6-methoxy-1,4-benzoquinol + 2 ADP + 3 proton + Nicotinamide adenine dinucleotide - reduced + 2 hydrogenphosphate  (cytosol)

10. 2-Octaprenyl-6-methoxy-benzoquinol methylase (OMBZLM), EC 2.1.1.201
   2-Octaprenyl-6-methoxy-1,4-benzoquinol + S-Adenosyl-L-methionine -> 2-Octaprenyl-3-methyl-6-methoxy- 1,4-benzoquinol + S-Adenosyl-L-homocysteine + proton  (cytosol)

11. 2-Octaprenyl-3-methyl-6-methoxy-1,4-benzoquinol hydroxylase (anaerobic) (OMMBLHX3), EC 1.14.13.-
   2-Octaprenyl-3-methyl-6-methoxy- 1,4-benzoquinol + 2 ATP + 3 Water + Nicotinamide adenine dinucleotide -> 2-Octaprenyl-3-methyl-5-hydroxy-6-methoxy-1,4-benzoquinol + 2 ADP + 3 proton + Nicotinamide adenine dinucleotide - reduced + 2 hydrogenphosphate  (cytosol)

12. 3-Dimethylubiquinonol 3-methyltransferase (DMQMT), EC 2.1.1.64
   2-Octaprenyl-3-methyl-5-hydroxy-6-methoxy-1,4-benzoquinol + S-Adenosyl-L-methionine -> S-Adenosyl-L-homocysteine + proton + Ubiquinol-8  (cytosol)

13. 2-Octaprenylphenol hydroxylase (anaerobic) (OPHHX3)
   2-Octaprenylphenol + 2 ATP + 3 Water + Nicotinamide adenine dinucleotide -> 2-Octaprenyl-6-hydroxyphenol + 2 ADP + 3 proton + Nicotinamide adenine dinucleotide - reduced + 2 hydrogenphosphate  (cytosol)

14. 2 succinyl 6 hydroxy 2 4 cyclohexadiene 1 carboxylate synthase (2S6HCC), EC 4.2.99.20, 2.2.1.9
   2-Oxoglutarate + proton + Isochorismate <-> 2-Succinyl-6-hydroxy-2,4-cyclohexadiene-1-carboxylate + Carbon dioxide + Pyruvate  (cytosol)

15. O-succinylbenzoate-CoA synthase (SUCBZS), EC 4.2.1.-
   2-Succinyl-6-hydroxy-2,4-cyclohexadiene-1-carboxylate -> Water + o-Succinylbenzoate  (cytosol)

16. o-succinylbenzoate-CoA ligase (SUCBZL), EC 6.2.1.26
   ATP + Coenzyme A + o-Succinylbenzoate -> AMP + Diphosphate + O-Succinylbenzoyl-CoA  (cytosol)

17. naphthoate synthase (NPHS), EC 4.1.3.36
   O-Succinylbenzoyl-CoA -> Coenzyme A + 1,4-Dihydroxy-2-naphthoate  (cytosol)

18. 1,4-dihydroxy-2-naphthoate octaprenyltransferase (DHNAOT4), EC 2.5.1.74
   1,4-Dihydroxy-2-naphthoate + proton + all-trans-Octaprenyl diphosphate -> 2-Demethylmenaquinol 8 + Carbon dioxide + Diphosphate  (cytosol)

19. S-adenosylmethione:2-demthylmenaquinole methyltransferase (menaquinone 8) (AMMQLT8), EC 2.1.1.163
   2-Demethylmenaquinol 8 + S-Adenosyl-L-methionine -> S-Adenosyl-L-homocysteine + proton + Menaquinol 8  (cytosol)

20. isochorismate synthase (ICHORS), EC 5.4.99.6
   chorismate <-> Isochorismate  (cytosol)
   Genes: H021_RS0111670